One subsystem of AGORA2 Desulfitobacterium hafniense PCP 1, a genome-scale metabolic model of Desulfitobacterium hafniense PCP 1, version 2.01: 8 reactions and 12 genes.

reaction | equation | compartment | EC | gene rule | PMID
4-amino-5-hydroxymethyl-2-methylpyrimidine synthetase | 5-amino-1-(5-phospho-D-ribosyl)imidazole + H2O => 4-Amino-5-hydroxymethyl-2-methylpyrimidine + glycolaldehyde + 0.5 O2 + phosphate | cytosol | - | A37Y_RS0123920 | -
hydroxymethylpyrimidine kinase (ATP) | 4-Amino-5-hydroxymethyl-2-methylpyrimidine + ATP => 4-Amino-2-methyl-5-phosphomethylpyrimidine + ADP + H+ | cytosol | 2.7.1.49 | A37Y_RS0123940 | -
phosphomethylpyrimidine kinase | 4-Amino-2-methyl-5-phosphomethylpyrimidine + ATP => 2-Methyl-4-amino-5-hydroxymethylpyrimidine diphosphate + ADP | cytosol | 2.7.4.7 | A37Y_RS0123940 | -
thiamine-phosphate diphosphorylase | 2-Methyl-4-amino-5-hydroxymethylpyrimidine diphosphate + 4-Methyl-5-(2-phosphoethyl)-thiazole + H+ => Diphosphate + Thiamin monophosphate | cytosol | 2.5.1.3 | A37Y_RS0123930 | -
4-amino-2-methyl-5-phosphomethylpyrimidine synthetase | 5-amino-1-(5-phospho-D-ribosyl)imidazole + H2O + NAD+ => 4-Amino-2-methyl-5-phosphomethylpyrimidine + 2 Formate + 3 H+ + NADH | cytosol | - | - | -
hydroxyethylthiazole kinase | 4-Methyl-5-(2-hydroxyethyl)-thiazole + ATP => 4-Methyl-5-(2-phosphoethyl)-thiazole + ADP + H+ | cytosol | 2.7.1.50 | A37Y_RS0123925 | -
thiazole phosphate synthesis | ATP + L-cysteine + 1-deoxy-D-xylulose 5-phosphate + L-tyrosine => 4-Hydroxy-benzyl alcohol + 4-Methyl-5-(2-phosphoethyl)-thiazole + L-alanine + AMP + CO2 + H2O + H+ + Diphosphate | cytosol | - | unknown genes and (A37Y_RS0112445 or A37Y_RS0113700 or A37Y_RS0119920 or A37Y_RS0126940 or A37Y_RS0117315) and A37Y_RS0108165 and A37Y_RS0108160 and unknown gene | -
Thiamin Pyrophosphokinase (Ec 2.7.6.2) | ATP + Thiamin => AMP + H+ + Thiamine diphosphate | cytosol | 2.7.6.2 | A37Y_RS0120250 | -

Genes: A37Y_RS0123920, A37Y_RS0123925, A37Y_RS0123940, A37Y_RS0112445, A37Y_RS0113700, A37Y_RS0119920, A37Y_RS0126940, A37Y_RS0117315, A37Y_RS0108165, A37Y_RS0108160, A37Y_RS0120250, A37Y_RS0123930

Subsystem: Thiamine metabolism